Cell wall in an organism or community that the file does not name
Subsystem of carveme_model (zimmmermann-kogadeeva-group/GEMsembler), a genome-scale metabolic model of an organism or community that the file does not name. It holds 8 reactions and 9 genes.
The model file names no subsystems; reactions are grouped by the subsystem or pathway that their identifiers have in BiGG, VMH, KEGG or MetaCyc, so a group may be only a fragment of its pathway.

1. Lipoteichoic acid synthesis  n24   linked  glucose substituted
   2400 CDPglycerol + Diglucosyl 1 2 diacylglycerol + 2400 UDPglucose => 2400 CMP + 4800 H+ + Lipoteichoic acid n24 linked glucose substituted + 2400 UDP  (cytosol)
   MetaNetX MNXR143188

2. Lipoteichoic acid synthesis  n24   linked  N acetylglucosamine substituted
   2400 CDPglycerol + Diglucosyl 1 2 diacylglycerol + 2400 UDP-N-acetyl-D-glucosamine => 2400 CMP + 4800 H+ + Lipoteichoic acid n24 linked N acetyl D glucosamine + 2400 UDP  (cytosol)
   MetaNetX MNXR101086

3. Lipoteichoic acid synthesis  n24   unliked  D alanine substituted
   2400 D-Alanine + 2400 ATP + 2400 CDPglycerol + Diglucosyl 1 2 diacylglycerol + 2400 H2O => 2400 AMP + 2400 CMP + 4800 H+ + Lipoteichoic acid n24 linked D alanine substituted + 2400 Diphosphate  (cytosol)
   Genes: WP_003640705.1 and WP_003640706.1 and WP_003640707.1
   MetaNetX MNXR101087

4. Lipoteichoic acid synthesis  n24   linked  unsubstituted
   2400 CDPglycerol + Diglucosyl 1 2 diacylglycerol => 2400 CMP + 2400 H+ + Lipoteichoic acid n24 linked unsubstituted  (cytosol)
   MetaNetX MNXR101088

5. Peptidoglycan subunit synthesis
   Undecaprenyl-diphospho-N-acetylmuramoyl-(N-acetylglucosamine)-L-ala-D-glu-meso-2,6-diaminopimeloyl-D-ala-D-ala => H+ + Peptidoglycan subunit of Bacillus subtilis + Undecaprenyl diphosphate  (cytosol)
   MetaNetX MNXR143307

6. Glycerol teichoic acid  n45   unlinked  unsubstituted
   45 CDPglycerol + UDP-N-acetyl-D-glucosamine + UDP-N-acetyl-D-mannosamine => 45 CMP + Glycerol teichoic acid n45 unlinked unsubstituted + 46 H+ + UDP + UMP  (cytosol)
   Genes: WP_003641920.1 and WP_003641921.1 and WP_011100945.1 and WP_011101055.1 and WP_011101611.1
   MetaNetX MNXR143403

7. Glycerol teichoic acid  n45   unlinked  D ala substituted
   45 D-Alanine + 45 ATP + 45 CDPglycerol + 45 H2O + UDP-N-acetyl-D-glucosamine + UDP-N-acetyl-D-mannosamine => 45 AMP + 45 CMP + Glycerol teichoic acid n45 unlinked D ala substituted + 91 H+ + 45 Diphosphate + UDP + UMP  (cytosol)
   Genes: WP_003640705.1 and WP_003640706.1 and WP_003640707.1 and WP_003641920.1 and WP_003641921.1 and WP_011100945.1 and WP_011101055.1 and WP_011101611.1
   MetaNetX MNXR143405

8. Glycerol teichoic acid  n45   unlinked  glucose substituted
   45 CDPglycerol + H2O + UDP-N-acetyl-D-glucosamine + UDP-N-acetyl-D-mannosamine + 45 UDPglucose => 45 CMP + Glycerol teichoic acid n45 unlinked glucose substituted + 91 H+ + 46 UDP + UMP  (cytosol)
   Genes: WP_003641920.1 and WP_003641921.1 and WP_011100945.1 and WP_011101055.1 and WP_011101611.1 and WP_011101653.1
   MetaNetX MNXR143407

Genes: WP_003640705.1, WP_003640706.1, WP_003640707.1, WP_003641920.1, WP_003641921.1, WP_011100945.1, WP_011101055.1, WP_011101611.1, WP_011101653.1